Pathway: Pyrimidine metabolism - Xanthomonas citri pv. citri NT17
KEGG pathway xcn00240
Organism: Xanthomonas citri pv. citri NT17 (Prokaryotes > Bacteria > other Gammaproteobacteria > Xanthomonas)
The steps and any description are KEGG's general ones. This genome's genes are matched to them by orthology.
Class: Metabolism > Nucleotide metabolism

[Pyrimidine deoxyribonucleotide biosynthesis, UDP => dTTP (module M00938, complete in this genome)]
(1) UDP => dUDP. dUDP + Thioredoxin disulfide + H2O <=> Thioredoxin + UDP (R02018, EC 1.17.4.1). Catalysed by ribonucleoside-diphosphate reductase alpha chain: J169_04250; ribonucleoside-diphosphate reductase beta chain: J169_04249.
(2) dUDP <=> dUTP. ATP + dUDP <=> ADP + dUTP (R02331, EC 2.7.4.6). Catalysed by nucleoside-diphosphate kinase: J169_02171.
(3) dUTP => dUMP. dUTP + H2O <=> dUMP + Diphosphate (R02100, EC 3.6.1.23). Catalysed by dUTP diphosphatase: J169_04089.
(4) dUMP => dTMP. dUMP + 5,10-Methylenetetrahydrofolate <=> Dihydrofolate + dTMP (R02101, EC 2.1.1.45). Catalysed by thymidylate synthase: J169_00965.
(5) dTMP => dTDP. ATP + dTMP <=> ADP + dTDP (R02094, EC 2.7.4.9). Catalysed by dTMP kinase: J169_04190.
(6) dTDP <=> dTTP. ATP + dTDP <=> ADP + dTTP (R02093, EC 2.7.4.6). Catalysed by nucleoside-diphosphate kinase: J169_02171.

[Pyrimidine ribonucleotide biosynthesis, UMP => UDP/UTP,CDP/CTP (module M00052, complete in this genome)]
(1) UMP <=> UDP. ATP + UMP <=> ADP + UDP (R00158, EC 2.7.4.22). Catalysed by uridylate kinase: J169_01561.
(2) UDP <=> UTP. ATP + UDP <=> ADP + UTP (R00156, EC 2.7.4.6). Catalysed by nucleoside-diphosphate kinase: J169_02171.
(3) UTP => CTP. ATP + UTP + Ammonia <=> ADP + Orthophosphate + CTP (R00571, EC 6.3.4.2). Catalysed by CTP synthase: J169_01867. Alternatively: ATP + UTP + L-Glutamine + H2O <=> ADP + Orthophosphate + CTP + L-Glutamate (R00573, EC 6.3.4.2). Catalysed by CTP synthase: J169_01867.
(4) CTP <=> CDP. ATP + CDP <=> ADP + CTP (R00570, EC 2.7.4.6). Catalysed by nucleoside-diphosphate kinase: J169_02171.

[Deoxyribonucleotide biosynthesis, ADP/GDP/CDP/UDP => dATP/dGTP/dCTP/dUTP (module M00053, complete in this genome)]
(1) ADP => dADP. dADP + Thioredoxin disulfide + H2O <=> Thioredoxin + ADP (R02017, EC 1.17.4.1). Catalysed by ribonucleoside-diphosphate reductase alpha chain: J169_04250; ribonucleoside-diphosphate reductase beta chain: J169_04249.
(2) dADP => dATP. ATP + dADP <=> ADP + dATP (R01137, EC 2.7.4.6). Catalysed by nucleoside-diphosphate kinase: J169_02171.
(3) New starting compound: GDP => dGDP. dGDP + Thioredoxin disulfide + H2O <=> GDP + Thioredoxin (R02019, EC 1.17.4.1). Catalysed by ribonucleoside-diphosphate reductase alpha chain: J169_04250; ribonucleoside-diphosphate reductase beta chain: J169_04249.
(4) dGDP => dGTP. ATP + dGDP <=> ADP + dGTP (R01857, EC 2.7.4.6). Catalysed by nucleoside-diphosphate kinase: J169_02171.
(5) New starting compound: CDP => dCDP. dCDP + Thioredoxin disulfide + H2O <=> Thioredoxin + CDP (R02024, EC 1.17.4.1). Catalysed by ribonucleoside-diphosphate reductase alpha chain: J169_04250; ribonucleoside-diphosphate reductase beta chain: J169_04249.
(6) dCDP <=> dCTP. ATP + dCDP <=> ADP + dCTP (R02326, EC 2.7.4.6). Catalysed by nucleoside-diphosphate kinase: J169_02171.
(7) New starting compound: UDP => dUDP. Reaction R02018 (J169_04250, J169_04249), as in step 1 of module M00938.
(8) dUDP <=> dUTP. Reaction R02331 (J169_02171), as in step 2 of module M00938.

[De novo pyrimidine biosynthesis, glutamine (+ PRPP) => UMP (module M00051, partly present)]
(1) L-Glutamine => Carbamoyl phosphate. 2 ATP + L-Glutamine + HCO3- + H2O <=> 2 ADP + Orthophosphate + L-Glutamate + Carbamoyl phosphate (R00575, EC 6.3.5.5). Catalysed by carbamoyl-phosphate synthase large subunit: J169_02016; carbamoyl-phosphate synthase small subunit: J169_02014.
(2) Carbamoyl phosphate => N-Carbamoyl-L-aspartate. Carbamoyl phosphate + L-Aspartate <=> Orthophosphate + N-Carbamoyl-L-aspartate (R01397, EC 2.1.3.2). Catalysed by aspartate carbamoyltransferase catalytic subunit: J169_03099.
(3) N-Carbamoyl-L-aspartate <=> (S)-Dihydroorotate. (S)-Dihydroorotate + H2O <=> N-Carbamoyl-L-aspartate (R01993, EC 3.5.2.3). Catalysed by dihydroorotase: J169_02529.
(4) (S)-Dihydroorotate <=> Orotate. (S)-Dihydroorotate + Quinone <=> Orotate + Hydroquinone (R01868, EC 1.3.5.2). Catalysed by dihydroorotate dehydrogenase: J169_01958.
(5) Orotate + 5-Phospho-alpha-D-ribose 1-diphosphate <=> Orotidine 5'-phosphate. Orotidine 5'-phosphate + Diphosphate <=> Orotate + 5-Phospho-alpha-D-ribose 1-diphosphate (R01870, EC 2.4.2.10). Catalysed by orotate phosphoribosyltransferase: J169_04079.
(6) Orotidine 5'-phosphate => UMP. Orotidine 5'-phosphate <=> UMP + CO2 (R00965, EC 4.1.1.23). Catalysed by orotidine-5'-phosphate decarboxylase: J169_04453.

[Further reactions]
- 3-Oxopropanoate => 3-Hydroxypropanoate. 3-Hydroxypropanoate + NADP+ <=> 3-Oxopropanoate + NADPH + H+ (R09289, EC 1.1.1.-). Catalysed by 3-hydroxypropanoate dehydrogenase: J169_00672.
- Uracil => UMP. UMP + Diphosphate <=> Uracil + 5-Phospho-alpha-D-ribose 1-diphosphate (R00966, EC 2.4.2.9). Catalysed by uracil phosphoribosyltransferase: J169_02695.
- UMP => Uridine. UMP + H2O <=> Uridine + Orthophosphate (R00963, EC 3.1.3.5). Catalysed by 5'-nucleotidase: J169_01745; 5'/3'-nucleotidase: J169_01876.
- UMP => Uracil. UMP + H2O <=> Uracil + D-Ribose 5-phosphate (R12955, EC 3.2.2.10). Catalysed by pyrimidine/purine-5'-nucleotide nucleosidase: J169_02850.
- dUMP => dUDP. ATP + dUMP <=> ADP + dUDP (R02098, EC 2.7.4.9). Catalysed by dTMP kinase: J169_04190.
- dUMP => Deoxyuridine. dUMP + H2O <=> Deoxyuridine + Orthophosphate (R02102, EC 3.1.3.5). Catalysed by 5'-nucleotidase: J169_01745; 5'/3'-nucleotidase: J169_01876.
- Deoxyuridine => dUMP. ATP + Deoxyuridine <=> ADP + dUMP (R02099, EC 2.7.1.21). Catalysed by thymidine kinase: J169_04460.
- dTMP => Thymidine. dTMP + H2O <=> Thymidine + Orthophosphate (R01569, EC 3.1.3.5). Catalysed by 5'-nucleotidase: J169_01745; 5'/3'-nucleotidase: J169_01876.
- Thymidine => dTMP. ATP + Thymidine <=> ADP + dTMP (R01567, EC 2.7.1.21). Catalysed by thymidine kinase: J169_04460.
- dTMP => Thymine. dTMP + H2O <=> Thymine + 2-Deoxy-D-ribose 1-phosphate (R12956, EC 3.2.2.10). Catalysed by pyrimidine/purine-5'-nucleotide nucleosidase: J169_02850.
- dTTP => dTMP. dTTP + H2O <=> dTMP + Diphosphate (R11323, EC 3.6.1.9, 3.6.1.-). Catalysed by nucleoside triphosphate diphosphatase: J169_03249; nucleoside triphosphate pyrophosphatase: J169_02951.
- UTP => UMP. UTP + H2O <=> UMP + Diphosphate (R00662, EC 3.6.1.9, 3.6.1.-). Catalysed by nucleoside triphosphate diphosphatase: J169_03249; nucleoside triphosphate pyrophosphatase: J169_02951; UTP pyrophosphatase: J169_01493.
- CTP => CMP. CTP + H2O <=> CMP + Diphosphate (R00515, EC 3.6.1.9, 3.6.1.-). Catalysed by nucleoside triphosphate diphosphatase: J169_03249; nucleoside triphosphate pyrophosphatase: J169_02951.
- CMP => Cytosine. CMP + H2O <=> Cytosine + D-Ribose 5-phosphate (R00510, EC 3.2.2.10). Catalysed by pyrimidine/purine-5'-nucleotide nucleosidase: J169_02850.
- Cytosine => Uracil. Cytosine + H2O <=> Uracil + Ammonia (R00974, EC 3.5.4.1). Catalysed by cytosine/creatinine deaminase: J169_00756.
- CMP => Cytidine. CMP + H2O <=> Cytidine + Orthophosphate (R00511, EC 3.1.3.5). Catalysed by 5'-nucleotidase: J169_01745; 5'/3'-nucleotidase: J169_01876.
- CMP <=> CDP. ATP + CMP <=> ADP + CDP (R00512, EC 2.7.4.25). Catalysed by CMP/dCMP kinase: J169_02468.
- dCMP => Deoxycytidine. dCMP + H2O <=> Deoxycytidine + Orthophosphate (R01664, EC 3.1.3.5). Catalysed by 5'-nucleotidase: J169_01745; 5'/3'-nucleotidase: J169_01876.
- dCMP <=> dCDP. ATP + dCMP <=> ADP + dCDP (R01665, EC 2.7.4.25). Catalysed by CMP/dCMP kinase: J169_02468.
- 2'-Deoxy-5-hydroxymethylcytidine-5'-diphosphate => 2'-Deoxy-5-hydroxymethylcytidine-5'-triphosphate. 2'-Deoxy-5-hydroxymethylcytidine-5'-diphosphate + ATP <=> 2'-Deoxy-5-hydroxymethylcytidine-5'-triphosphate + ADP (R00139, EC 2.7.4.6). Catalysed by nucleoside-diphosphate kinase: J169_02171.
- dCTP => dUTP. dCTP + H2O <=> dUTP + Ammonia (R02325, EC 3.5.4.13). Catalysed by dCTP deaminase: J169_02920.
- 5-Methylcytosine => Thymine. 5-Methylcytosine + H2O <=> Thymine + Ammonia (R01411, EC 3.5.4.1). Catalysed by cytosine/creatinine deaminase: J169_00756.
- 3'-UMP => Uridine. 3'-UMP + H2O <=> Uridine + Orthophosphate (R01877, EC 3.1.3.6). Catalysed by 5'/3'-nucleotidase: J169_01876.
- 3'-CMP => Cytidine. 3'-CMP + H2O <=> Cytidine + Orthophosphate (R02370, EC 3.1.3.6). Catalysed by 5'/3'-nucleotidase: J169_01876.

[Modules complete in this genome]
- Pyrimidine ribonucleotide biosynthesis, UMP => UDP/UTP,CDP/CTP (M00052)
- Deoxyribonucleotide biosynthesis, ADP/GDP/CDP/UDP => dATP/dGTP/dCTP/dUTP (M00053)
- Pyrimidine deoxyribonucleotide biosynthesis, UDP => dTTP (M00938)
